EMBL GEMs Dialister micraerophilus DSM 19965: Murein Biosynthesis
Organism: Dialister micraerophilus DSM 19965
11 reactions and 5 genes.
The model file names no subsystems; reactions are grouped by the subsystem or pathway that their identifiers have in BiGG, VMH, KEGG or MetaCyc, so a group may be only a fragment of its pathway.

- H2O + Two linked disacharide pentapeptide and tripeptide murein units (uncrosslinked, middle of chain) => D-Alanine + Two linked disacharide tetrapeptide and tripeptide murein units (uncrosslinked, middle of chain) in the periplasm. Murein D,D-carboxypeptidase (murein5p3p) (periplasm) (EC 3.4.16.4), encoded by WP_007556410.1.
- 2 Undecaprenyl-diphospho-N-acetylmuramoyl-(N-acetylglucosamine)-L-ala-D-glu-meso-2,6-diaminopimeloyl-D-ala-D-ala [cytosol] => 2 H+ [cytosol] + 2 Undecaprenyl diphosphate [cytosol] + Two linked disacharide pentapeptide murein units (uncrosslinked, middle of chain) [periplasm]. Murein polymerizing transglycosylase, encoded by WP_007555520.1 or WP_007555872.1 or WP_007556176.1.
- Two linked disacharide pentapeptide murein units (uncrosslinked, middle of chain) => D-Alanine + Two disacharide linked murein units, pentapeptide crosslinked tetrapeptide (A2pm->D-ala) (middle of chain) in the periplasm. Murein crosslinking transpeptidase 1A:(A2pm->D-ala) (periplasm), encoded by WP_007555488.1 or WP_007556176.1.
- H2O + Two disacharide linked murein units, pentapeptide crosslinked tetrapeptide (A2pm->D-ala) (middle of chain) => D-Alanine + Two disacharide linked murein units, tetrapeptide corsslinked tetrapeptide (A2pm->D-ala) (middle of chain) in the periplasm. Murein D,D-carboxypeptidase (murein5px4p) (periplasm) (EC 3.4.16.4), encoded by WP_007556410.1.
- Two linked disacharide pentapeptide murein units (uncrosslinked, middle of chain) => D-Alanyl-D-alanine + Two disacharide linked murein units, pentapeptide corsslinked tripeptide (A2pm->A2pm) (middle of chain) in the periplasm. Murein crosslinking transpeptidase 1B:(A2pm->A2pm) (periplasm), encoded by WP_007555488.1 or WP_007556176.1.
- H2O + Two disacharide linked murein units, pentapeptide corsslinked tripeptide (A2pm->A2pm) (middle of chain) => D-Alanyl-D-alanine + Two disacharide linked murein units, tripeptide crosslinked tripeptide (A2pm->A2pm) (middle of chain) in the periplasm. Murein L,D-carboxypeptidase (murein5px3p) (periplasm) (EC 3.4.17.13), no gene assigned.
- H2O + Two linked disacharide pentapeptide murein units (uncrosslinked, middle of chain) => D-Alanine + Two linked disacharide pentapeptide and tetrapeptide murein units (uncrosslinked, middle of chain) in the periplasm. Murein D,D-carboxypeptidase (murein5p5p) (periplasm) (EC 3.4.16.4), encoded by WP_007556410.1.
- H2O + Two linked disacharide pentapeptide and tetrapeptide murein units (uncrosslinked, middle of chain) => D-Alanine + Two linked disacharide tetrapeptide murein units (uncrosslinked, middle of chain) in the periplasm. Murein D,D-carboxypeptidase (murein5p4p) (periplasm) (EC 3.4.16.4), encoded by WP_007556410.1.
- Undecaprenyl-diphospho-N-acetylmuramoyl-(N-acetylglucosamine)-L-ala-D-glu-meso-2,6-diaminopimeloyl-D-ala-D-ala [cytosol] + Two linked disacharide pentapeptide murein units (uncrosslinked, middle of chain) [periplasm] => H+ [cytosol] + Undecaprenyl diphosphate [cytosol] + Three linked disacharide pentapeptide murein units (uncrosslinked, middle of chain) [periplasm]. Murein polymerizing transglycosylase 2 (three linked units), encoded by WP_007556176.1.
- Three linked disacharide pentapeptide murein units (uncrosslinked, middle of chain) => 2 D-Alanine + Three disacharide linked murein units (pentapeptide crosslinked tetrapeptide (A2pm->D-ala) tetrapeptide corsslinked tetrapeptide (A2pm->D-ala)) (middle of chain) in the periplasm. Murein crosslinking transpeptidase 1A:(A2pm->D-ala) (periplasm), encoded by WP_007555488.1 or WP_007556176.1.
- H2O + Three disacharide linked murein units (pentapeptide crosslinked tetrapeptide (A2pm->D-ala) tetrapeptide corsslinked tetrapeptide (A2pm->D-ala)) (middle of chain) => D-Alanine + Three disacharide linked murein units (tetrapeptide crosslinked tetrapeptide (A2pm->D-ala) & tetrapeptide corsslinked tetrapeptide (A2pm->D-ala)) (middle of chain) in the periplasm. Murein D,D-carboxypeptidase (murein5px4px4p) (periplasm) (EC 3.4.16.4), encoded by WP_007556410.1.